One subsystem of GCF_020709455.1 (pascalaldo/bigg_models_data), a genome-scale metabolic model of an organism or community that the file does not name: 8 reactions and 3 genes.
The model file names no subsystems; reactions are grouped by the subsystem or pathway that their identifiers have in BiGG, VMH, KEGG or MetaCyc, so a group may be only a fragment of its pathway.

- L-alanine-L-glutamate [periplasm] + ATP [cytosol] + H2O [cytosol] → L-alanine-L-glutamate [cytosol] + ADP [cytosol] + H+ [cytosol] + Phosphate [cytosol]. L Alaninylglutamate  LalaLglu  transport via ABC system  periplasm, encoded by CLOINNGCF_020709455_13340 or (CLOINNGCF_020709455_13340 and CLOINNGCF_020709455_13345).
- ATP [cytosol] + Beta alanylL alanine [periplasm] + H2O [cytosol] → ADP [cytosol] + Beta alanylL alanine [cytosol] + H+ [cytosol] + Phosphate [cytosol]. Beta alanyl L alanine transport via ABC system  periplasm, encoded by CLOINNGCF_020709455_13340 or (CLOINNGCF_020709455_13340 and CLOINNGCF_020709455_13345).
- ATP [cytosol] + Beta alanyl beta alanine [periplasm] + H2O [cytosol] → ADP [cytosol] + Beta alanyl beta alanine [cytosol] + H+ [cytosol] + Phosphate [cytosol]. Beta alanyl beta alanine transport via ABC system  periplasm, encoded by CLOINNGCF_020709455_13340 or (CLOINNGCF_020709455_13340 and CLOINNGCF_020709455_13345).
- ATP [cytosol] + Beta alanylL glycine [periplasm] + H2O [cytosol] → ADP [cytosol] + Beta alanylL glycine [cytosol] + H+ [cytosol] + Phosphate [cytosol]. Beta alanyl L glycine transport via ABC system  periplasm, encoded by CLOINNGCF_020709455_13340 or (CLOINNGCF_020709455_13340 and CLOINNGCF_020709455_13345).
- ATP [cytosol] + Beta alanylL leucine [periplasm] + H2O [cytosol] → ADP [cytosol] + Beta alanylL leucine [cytosol] + H+ [cytosol] + Phosphate [cytosol]. Beta alanyl L leucine transport via ABC system  periplasm, encoded by CLOINNGCF_020709455_13340 or (CLOINNGCF_020709455_13340 and CLOINNGCF_020709455_13345).
- ATP [cytosol] + Beta Alaninamide [periplasm] + H2O [cytosol] → ADP [cytosol] + Beta Alaninamide [cytosol] + H+ [cytosol] + Phosphate [cytosol]. Beta alanyl L alanine transport via ABC system  periplasm, encoded by CLOINNGCF_020709455_13340 or (CLOINNGCF_020709455_13340 and CLOINNGCF_020709455_13345).
- ATP [cytosol] + L-Carnosine [periplasm] + H2O [cytosol] → ADP [cytosol] + L-Carnosine [cytosol] + H+ [cytosol] + Phosphate [cytosol]. Carnosine transport via ABC system  periplasm, encoded by CLOINNGCF_020709455_13340 or (CLOINNGCF_020709455_13340 and CLOINNGCF_020709455_13345).
- ATP [cytosol] + H2O [cytosol] + Urea [periplasm] → ADP [cytosol] + H+ [cytosol] + Phosphate [cytosol] + Urea [cytosol]. Urea transport via ABC system (periplasm), encoded by CLOINNGCF_020709455_09205.

Genes: CLOINNGCF_020709455_13340, CLOINNGCF_020709455_13345, CLOINNGCF_020709455_09205

Subsystem: Transport, ABC system